AGORA2 Bifidobacterium breve 2L, a genome-scale metabolic model of Bifidobacterium breve 2L: subsystems with one or two reactions

Methane metabolism
1. 6-phospho-3-hexuloisomerase (6P3HXI), EC 5.3.1.27
   D-arabino-6-Phospho-hex-3-ulose <-> D-Fructose 6-phosphate  (cytosol)
   Genes: B2L_RS05825

Butanoate metabolism
1. acetolactate decarboxylase (ACLDC), EC 4.1.1.5
   (S)-2-Acetolactate + H+ -> (R)-Acetoin + CO2  (cytosol)
   Genes: B2L_RS07660

Fatty acid oxidation
1. Acetyl Coenzyme A Acp Transacylase (ACOATA), EC 2.3.1.38
   acyl carrier protein + Acetyl-CoA <-> Acetyl-ACP + CoA  (cytosol)
2. Malonyl Coenzyme A-Acp Transacylase (MCOATA), EC 2.3.1.85
   acyl carrier protein + Malonyl-CoA <-> CoA + Malonyl-[acyl-carrier protein]  (cytosol)

Biotin metabolism
1. biotin-carboxyl-carrier-protein:carbon-dioxide ligase (ADP-forming) (BTNCLi)
   Holocarboxylase (biotin covalent bound to Lys residue of apoC) + ATP + Bicarbonate -> ADP + Carboxybiotin-carboxyl-carrier protein + H+ + phosphate  (cytosol)
   Genes: unknown gene and B2L_RS08055 and B2L_RS08055 and unknown gene

Nucleotide sugar metabolism
1. Glucose-1-Phosphate Thymidylyltransferase (G1PTT), EC 2.7.7.24
   dTTP + D-Glucose 1-phosphate + H+ -> dTDP-glucose(2-) + Diphosphate  (cytosol)
   Genes: B2L_RS05880
2. DTDPglucose 4, 6-Dehydratase (TDPGDH), EC 4.2.1.46
   dTDP-glucose(2-) -> dTDP-4-dehydro-6-deoxy-alpha-D-glucose(2-) + H2O  (cytosol)
   Genes: B2L_RS05890

Lipopolysaccharide biosynthesis
1. Glucosyltransferase IV, reversible (GLCTR4r), EC 2.4.1.-
   phosphate + Sucrose <-> D-Fructose + D-Glucose 1-phosphate  (cytosol)
   Genes: B2L_RS0108995 or B2L_RS04950
2. dTDP-4-dehydrorhamnose reductase, reversible (TDPDRRr), EC 1.1.1.133
   dTDP-4-dehydro-6-deoxy-L-mannose(2-) + H+ + NADPH <-> dTDP-L-rhamnose + NADP+  (cytosol)
   Genes: B2L_RS05885

tRNA Charging
1. glutamyl-tRNA reductase (GLUTRR), EC 1.2.1.70
   L-Glutamyl-tRNA(Glu) + H+ + NADPH -> L-Glutamate 1-semialdehyde + NADP+ + tRNA (Glu)  (cytosol)
2. Glutamyl-tRNA synthetase (GLUTRS), EC 6.1.1.17
   ATP + L-glutamate + tRNA (Glu) -> AMP + L-Glutamyl-tRNA(Glu) + Diphosphate  (cytosol)
   Genes: B2L_RS05320 or B2L_RS09765

Tetrahydrobiopterin metabolism
1. GTP Cyclohydrolase I (GTPCI), EC 3.5.4.16
   GTP + H2O -> 7,8-dihydroneopterin 3-triphosphate(4-) + Formate + H+  (cytosol)
   Genes: B2L_RS06965

Miscellaneous
1. Carboxylic Acid Dissociation (H2CO3D), EC 4.2.1.1
   CO2 + H2O <-> H+ + Bicarbonate  (cytosol)
   Genes: B2L_RS04635

Oxidative phosphorylation
1. Inorganic Diphosphatase (PPA), EC 3.6.1.1
   H2O + Diphosphate -> H+ + 2 phosphate  (cytosol)
   Genes: B2L_RS05660

Lipoate metabolism
1. RE1944 (RE1944C), EC 2.3.1.65
   ATP + Lipoate <-> lipoyl-AMP(1-) + Diphosphate  (cytosol)
   Genes: B2L_RS03575

ROS detoxification
1. hydrogen peroxide reductase (thioredoxin) (THIORDXi), EC 1.11.1.7
   Hydrogen peroxide + Reduced thioredoxin -> 2 H2O + Oxidized thioredoxin  (cytosol)
   Genes: B2L_RS03535

Others
1. Peptide-methionine thioredoxin-disulfide S-oxidoreductase (TRDOXOX)
   H2O + Peptide-L-methionine + Oxidized thioredoxin <-> Peptide-L-methionine (R)-S-oxide + Reduced thioredoxin  (cytosol)
   Genes: B2L_RS04850

Sulfur metabolism
1. Thioredoxin reductase (EC 1.8.1.9) (TRDRr)
   H+ + NADPH + Oxidized thioredoxin <-> NADP+ + Reduced thioredoxin  (cytosol)
   Genes: B2L_RS04480